EMBL GEMs Lactobacillus salivarius UCC118: Carbohydrates and related molecules
Organism: Lactobacillus salivarius UCC118
5 reactions and 5 genes.
The model file names no subsystems; reactions are grouped by the subsystem or pathway that their identifiers have in BiGG, VMH, KEGG or MetaCyc, so a group may be only a fragment of its pathway.

1. Arabinose reductase, EC 1.1.1.2, 1.1.1.21
   L-Arabinose + H+ + NADPH <-> NADP+ + L Arabinitol  (cytosol)
   Genes: YP_536566.1

2. Glyoxalate carboligase, EC 4.1.1.47
   2 Glyoxylate + H+ -> CO2 + 2 Hydroxy 3 oxopropanoate  (cytosol)
   Genes: YP_534920.1

3. 2 hydroxy 3 oxopropionate reductase  NAD, EC 1.1.1, 1.1.1.60
   (R)-Glycerate + NAD+ <-> H+ + NADH + 2 Hydroxy 3 oxopropanoate  (cytosol)
   Genes: YP_534916.1

4. Maltodextrin glucosidase  dextrin
   2 H2O + Dextrin -> 2 D-Glucose  (cytosol)
   Genes: YP_536597.1

5. B phosphoglucomutase, EC 5.4.2.6
   Beta D glucose 6 phosphate <-> Beta D Glucose 1 phosphate  (cytosol)
   Genes: YP_536169.1

Genes: YP_536566.1, YP_534920.1, YP_534916.1, YP_536597.1, YP_536169.1